One subsystem of Gut microbiome atlas model msp_0535, a genome-scale metabolic model of Prevotellaceae bacterium CIM:MAG 724 (metagenomic species pangenome msp_0535): 5 reactions.
The model file names no subsystems; reactions are grouped by the subsystem or pathway that their identifiers have in BiGG, VMH, KEGG or MetaCyc, so a group may be only a fragment of its pathway.

1. L-Leucine:2-oxoglutarate aminotransferase, EC 2.6.1.42, 2.6.1.6, 2.6.1.67
   2-Oxoglutarate + L-Leucine ⇌ L-Glutamate + 4MOP  (cytosol)

2. L-Valine:2-oxoglutarate aminotransferase, EC 2.6.1.42, 2.6.1.6
   2-Oxoglutarate + L-Valine ⇌ L-Glutamate + 3-Methyl-2-oxobutanoate  (cytosol)

3. L-Isoleucine:2-oxoglutarate aminotransferase, EC 2.6.1.42
   2-Oxoglutarate + L-Isoleucine ⇌ L-Glutamate + 3MOP  (cytosol)

4. Propanoyl-CoA:carbon-dioxide ligase (ADP-forming), EC 6.4.1.3
   ATP + Propionyl-CoA + H2CO3 → ADP + Phosphate + H+ + D-methylmalonyl-CoA  (cytosol)

5. 3-Methylbutanoyl-CoA:(acceptor) 2,3-oxidoreductase, EC 1.3.99.3, 1.3.99.10
   FADH2 + Dimethylacryloyl-CoA → FAD + Isovaleryl-CoA  (cytosol)

Subsystem: Valine, leucine and isoleucine degradation